tyrosine metabolism in Clostridium acetobutylicum ATCC 824
Subsystem of iCAC490 (Fxe/biomodels), a genome-scale metabolic model of Clostridium acetobutylicum ATCC 824. It holds 3 reactions and 2 genes.

- 4-Hydroxy-2-oxo-heptanedioate <-> Pyruvate + Succinate semialdehyde in the cytoplasm. 4-hydroxy-2-oxo-heptandioate succinate semialdehyde-lyase (EC 4.1.2.-), encoded by CAC1343.
- S-Adenosyl-L-methionine + N-Methyltyramine <-> S-Adenosyl-L-homocysteine + 2.01 H+ + Hordenine in the cytoplasm. NaN (EC 2.1.1.-), encoded by Unassigned.
- NAD+ + 3,4-Dihydroxyphenylethyleneglycol <-> NADH + H+ + 3,4-Dihydroxymandelaldehyde in the cytoplasm. 3,4-dihydroxyphenylethyleneglycol:NAD+ oxidoreductase (EC 1.1.1.1), encoded by Unassigned.

Genes: CAC1343, Unassigned